One subsystem of mbry_add_from_modelseed_222 (xinlia/BuildGEM), a genome-scale metabolic model of Methylocystis bryophila: 14 reactions.
The model file names no subsystems; reactions are grouped by the subsystem or pathway that their identifiers have in BiGG, VMH, KEGG or MetaCyc, so a group may be only a fragment of its pathway.

- KDO + CTP => CMP-KDO + PPi + H+ in the cytosol. CTP:3-deoxy-D-manno-octulosonate cytidylyltransferase (EC 2.7.7.38), no gene assigned.
- KDO-lipid IV(A) + CMP-KDO => kdo2-lipid iva + CMP + H+ in the cytosol. CMP-3-deoxy-D-manno-oct-2-ulosonate:(KDO)-lipid IVA 3-deoxy-D-manno-oct-2-ulosonate transferase (EC 2.4.99.13), no gene assigned.
- CMP-KDO + Lipid IV(A) => CMP + H+ + KDO-lipid IV(A) in the cytosol. CMP-3-deoxy-D-manno-oct-2-ulosonate:lipid IVA 3-deoxy-D-manno-oct-2-ulosonate transferase (EC 2.4.99.12), no gene assigned.
- UDP-2,3-bis(3-hydroxytetradecanoyl)glucosamine + Lipid X => UDP + Lipid A disaccharide in the cytosol. UDP-2,3-bis(3-hydroxytetradecanoyl)glucosamine:2,3-bis-(3-hydroxytetradecanoyl)-alpha-D-glucosaminyl-1-phosphate 2,3-bis(3-hydroxytetradecanoyl)-glucosaminyltransferase (EC 2.4.1.182), no gene assigned.
- Lipid A disaccharide + ATP => Lipid IV(A) + ADP + H+ in the cytosol. ATP:2,3,2',3'-tetrakis(3-hydroxytetradecanoyl)-D-glucosaminyl-beta-D-1,6-glucosaminyl-alpha-phosphate 4-O'-phosphotransferase (EC 2.7.1.130), no gene assigned.
- D-Glycero-D-manno-heptose7-phosphate + ATP => ADP + H+ + D-Glycero-D-manno-heptose1-7-bisphosphate in the cytosol. ATP:D-glycero-beta-D-manno-heptose 7-phosphate 1-phosphotransferase (EC 2.7.1.167), no gene assigned.
- D-Glycero-D-manno-heptose1-7-bisphosphate + H2O => D-Glycero-D-manno-heptose1-phosphate + Phosphate in the cytosol. D-glycero-beta-D-manno-heptose 1,7-bisphosphate 7-phosphohydrolase (EC 3.1.3.82), no gene assigned.
- ATP + D-Glycero-D-manno-heptose1-phosphate => ADP-D-glycero-D-manno-heptose + PPi in the cytosol. ATP:D-glycero-beta-D-manno-heptose 1-phosphate adenylyltransferase (EC 2.7.7.70), no gene assigned.
- ADP-D-glycero-D-manno-heptose => ADP-L-glycero-D-manno-heptose in the cytosol. ADP-D-glycero-D-manno-heptose 6-epimerase (EC 5.1.3.20), no gene assigned.
- (5R)-5-[(1R)-1-hydroxy-2-(phosphonatooxy)ethyl]-1-O-phosphonato-alpha-D-lyxopyranose + H2O => 1-O-phosphonato-D-glycero-alpha-D-manno-heptopyranose + Phosphate in the cytosol. D-glycero-alpha-D-manno-heptose 1,7-bisphosphate 7-phosphohydrolase (EC 3.1.3.83), no gene assigned.
- Sedoheptulose7-phosphate => (5R)-5-[(1R)-1-hydroxy-2-(phosphonatooxy)ethyl]-alpha-D-lyxopyranose in the cytosol. D-glycero-alpha-D-manno-heptose 7-phosphate aldose-ketose-isomerase (EC 5.3.1.28), no gene assigned.
- UDP-2,3-bis(3-hydroxytetradecanoyl)glucosamine + ACP => UDP-3-O-(beta-hydroxymyristoyl)-D-glucosamine + HMA in the cytosol. (3R)-3-hydroxymyristoyl-[acyl-carrier protein]:UDP-3-O-[(3R)-3-hydroxymyristoyl]-alpha-D-glucosamine N-acetyltransferase (EC 2.3.1.191), no gene assigned.
- UDP-N-acetylglucosamine + H+ + HMA => UDP-3-O-(beta-hydroxymyristoyl)-N-acetylglucosamine + ACP in the cytosol. (R)-3-Hydroxytetradecanoly-[acyl-carrier-protein]:UDP-N-acetyl-glucosamine 3-O-(3-hydroxytetradecanoyl)transferase (EC 2.3.1.129), no gene assigned.
- UDP-3-O-(beta-hydroxymyristoyl)-N-acetylglucosamine + H2O => Acetate + UDP-3-O-(beta-hydroxymyristoyl)-D-glucosamine in the cytosol. UDP-3-O-[(3R)-3-hydroxymyristoyl]-N-acetylglucosamine amidohydrolase (EC 3.5.1.108), no gene assigned.

Subsystem: Lipopolysaccharide biosynthesis